peptidoglycan recycling I in an organism or community that the file does not name
Subsystem of bin_019 (David-Lee86/min-com-choc), a genome-scale metabolic model of an organism or community that the file does not name. It holds 12 reactions and 20 genes.

1. N-acetylmuramic acid L-alanine amidase (RXN0-5225)
   GlcNAc-1,6-anhMurNAc-L-Ala-γ-D-Glu-DAP-D-Ala + H2O → N-acetyl-β-D-glucosamine-1,6-anhydro-N-acetyl-β-D-muramate + L-alanyl-γ-D-glutamyl-meso-2,6-diaminopimeloyl-D-alanine  (cytosol)
   Genes: (bin_019_contig19_26810_27685_+) or (bin_019_contig17_44671_46263_-) or (bin_019_contig1_45124_45948_-) or (bin_019_contig15_599469_600368_-)

2. RXN0-5226
   N-acetyl-β-D-glucosamine-1,6-anhydro-N-acetyl-β-D-muramate + H2O → N-acetyl-β-D-glucosamine + 1,6-anhydro-N-acetyl-β-muramate  (cytosol)
   Genes: (bin_019_contig20_209546_210262_-) or (bin_019_contig1_159074_161845_-) or (bin_019_contig20_210313_210588_-)

3. ATP:1,6-anhydro-N-acetyl-beta-muramate 6-phosphotransferase (RXN0-4621)
   1,6-anhydro-N-acetyl-β-muramate + ATP + H2O → H+ + N-acetyl-D-muramate 6-phosphate + ADP  (cytosol)
   Genes: bin_019_contig13_36314_37435_+

4. MurNAc-6-P etherase (RXN0-4641)
   N-acetyl-D-muramate 6-phosphate + H2O ⇌ N-acetyl-D-glucosamine 6-phosphate + (R)-lactate  (cytosol)
   Genes: (bin_019_contig26_90102_90689_+) or (bin_019_contig26_89779_90069_+)

5. N-Acetyl-D-glucosamine-6-phosphate amidohydrolase (NAG6PDEACET-RXN)
   N-acetyl-D-glucosamine 6-phosphate + H2O → D-glucosamine 6-phosphate + acetate  (cytosol)
   Genes: bin_019_contig1_168829_170025_+

6. D-Glucosamine 1-phosphate 1,6-phosphomutase (5.4.2.10-RXN)
   D-glucosamine 6-phosphate ⇌ α-D-glucosamine 1-phosphate  (cytosol)
   Genes: bin_019_contig14_23_316_-

7. Acetyl-CoA:D-glucosamine-1-phosphate N-acetyltransferase (2.3.1.157-RXN)
   acetyl-CoA + α-D-glucosamine 1-phosphate → N-acetyl-α-D-glucosamine 1-phosphate + coenzyme A + H+  (cytosol)
   Genes: bin_019_contig3_110592_111959_-

8. UTP:N-acetyl-alpha-D-glucosamine-1-phosphate uridylyltransferase (NAG1P-URIDYLTRANS-RXN)
   UTP + N-acetyl-α-D-glucosamine 1-phosphate + H+ → UDP-N-acetyl-α-D-glucosamine + diphosphate  (cytosol)
   Genes: bin_019_contig3_110592_111959_-

9. Phosphoenolpyruvate:UDP-N-acetyl-D-glucosamine (UDPNACETYLGLUCOSAMENOLPYRTRANS-RXN)
   UDP-N-acetyl-α-D-glucosamine + phosphoenolpyruvate → UDP-N-acetyl-α-D-glucosamine-enolpyruvate + phosphate  (cytosol)
   Genes: (bin_019_contig14_27704_28510_-) or (bin_019_contig14_28552_28980_-)

10. UDP-N-acetylmuramate:NADP+ oxidoreductase (UDPNACETYLMURAMATEDEHYDROG-RXN)
   H+ + NADPH + UDP-N-acetyl-α-D-glucosamine-enolpyruvate → NADP+ + UDP-N-acetyl-α-D-muramate  (cytosol)

11. RXN0-2361
   UDP-N-acetyl-α-D-muramate + L-alanyl-γ-D-glutamyl-meso-diaminopimelate + ATP → H+ + UDP-N-acetyl-α-D-muramoyl-L-alanyl-γ-D-glutamyl-meso-2,6-diaminopimelate + ADP + phosphate  (cytosol)
   Genes: (bin_019_contig17_13322_14419_-) or (bin_019_contig17_14278_14694_-)

12. L-lysyl-D-alanine carboxypeptidase (RXN0-5227)
   L-alanyl-γ-D-glutamyl-meso-2,6-diaminopimeloyl-D-alanine + H2O → L-alanyl-γ-D-glutamyl-meso-diaminopimelate + D-alanine  (cytosol)
   Genes: (bin_019_contig13_1642_2103_+) or (bin_019_contig20_152906_153844_+) or (bin_019_contig15_976130_976705_+)

Genes: bin_019_contig19_26810_27685_+, bin_019_contig17_44671_46263_-, bin_019_contig1_45124_45948_-, bin_019_contig15_599469_600368_-, bin_019_contig3_110592_111959_-, bin_019_contig20_209546_210262_-, bin_019_contig1_159074_161845_-, bin_019_contig20_210313_210588_-, bin_019_contig1_168829_170025_+, bin_019_contig14_27704_28510_-, bin_019_contig14_28552_28980_-, bin_019_contig14_23_316_-, bin_019_contig17_13322_14419_-, bin_019_contig17_14278_14694_-, bin_019_contig13_36314_37435_+, bin_019_contig13_1642_2103_+, bin_019_contig20_152906_153844_+, bin_019_contig15_976130_976705_+, bin_019_contig26_90102_90689_+, bin_019_contig26_89779_90069_+